Fatty acid synthesis in Staphylococcus aureus M0468
Subsystem of AGORA2 Staphylococcus aureus M0468, a genome-scale metabolic model of Staphylococcus aureus M0468, version 2.01. It holds 124 reactions and 11 genes.

1. 2-methylpropionyl-ACPmalonyl-[acyl-carrier-protein] C-acyltransferase (decarboxylating) (3OAS2M3), EC 2.3.1.41
   2-methylpropionyl-ACP,isobutyryl-ACP + H+ + Malonyl-[acyl-carrier protein] => 4-methyl-3-oxo-pentanoyl-ACP + acyl carrier protein + CO2  (cytosol)
   Genes: U17_RS05500 and U17_RS05495

2. 4-methyl-3-oxo-pentanoyl-ACPNADP+ oxidoreductase (3OAR4M5), EC 1.1.1.100
   4-methyl-3-oxo-pentanoyl-ACP + H+ + NADPH <=> 4-methyl-3-hydroxy-pentanoyl-ACP + NADP+  (cytosol)
   Genes: U17_RS07120

3. 3-methylbutanoyl-ACPmalonyl-[acyl-carrier-protein] C-acyltransferase (decarboxylating) (3OAS3M4), EC 2.3.1.41
   3-methylbutanoyl-ACP,isovaleryl-ACP + H+ + Malonyl-[acyl-carrier protein] => 5-methyl-3-oxo-hexanoyl-ACP + acyl carrier protein + CO2  (cytosol)
   Genes: U17_RS05495 and U17_RS05500

4. 5-methyl-3-oxo-hexanoyl-ACPNADP+ oxidoreductase (3OAR5M6), EC 1.1.1.100
   5-methyl-3-oxo-hexanoyl-ACP + H+ + NADPH <=> 5-methyl-3-hydroxy-hexanoyl-ACP + NADP+  (cytosol)
   Genes: U17_RS07120

5. 5-methyl-3-hydroxy-hexanoyl-ACP hydro-lyase (3HAD5M6), EC 4.2.1.59
   5-methyl-3-hydroxy-hexanoyl-ACP => 5-methyl-trans-hex-2-enoyl-ACP + H2O  (cytosol)

6. 5-methyl-trans-hex-2-enoyl-ACPNAD+ oxidoreductase (A-specific) (EAR5M6x), EC 1.3.1.9
   5-methyl-trans-hex-2-enoyl-ACP + H+ + NADH => 5-methyl-hexanoyl-ACP + NAD+  (cytosol)
   Genes: U17_RS05630

7. 5-methyl-hexanoyl-ACPmalonyl-[acyl-carrier-protein] C-acyltransferase (decarboxylating) (3OAS5M6), EC 2.3.1.41
   5-methyl-hexanoyl-ACP + H+ + Malonyl-[acyl-carrier protein] => 7-methyl-3-oxo-octanoyl-ACP + acyl carrier protein + CO2  (cytosol)
   Genes: U17_RS05500 and U17_RS05495

8. 7-methyl-3-oxo-octanoyl-ACPNADP+ oxidoreductase (3OAR7M8), EC 1.1.1.100
   7-methyl-3-oxo-octanoyl-ACP + H+ + NADPH <=> 7-methyl-3-hydroxy-octanoyl-ACP + NADP+  (cytosol)
   Genes: U17_RS07120

9. 7-methyl-3-hydroxy-octanoyl-ACP hydro-lyase (3HAD7M8), EC 4.2.1.59
   7-methyl-3-hydroxy-octanoyl-ACP => 7-methyl-trans-oct-2-enoyl-ACP + H2O  (cytosol)

10. 7-methyl-trans-oct-2-enoyl-ACPNAD+ oxidoreductase (A-specific) (EAR7M8x), EC 1.3.1.9
   7-methyl-trans-oct-2-enoyl-ACP + H+ + NADH => 7-methyl-octanoyl-ACP + NAD+  (cytosol)
   Genes: U17_RS05630

11. 7-methyl-octanoyl-ACPmalonyl-[acyl-carrier-protein] C-acyltransferase (decarboxylating) (3OAS7M8), EC 2.3.1.41
   7-methyl-octanoyl-ACP + H+ + Malonyl-[acyl-carrier protein] => 9-methyl-3-oxo-decanoyl-ACP + acyl carrier protein + CO2  (cytosol)
   Genes: U17_RS05500 and U17_RS05495

12. 9-methyl-3-oxo-decanoyl-ACPNADP+ oxidoreductase (3OAR9M10), EC 1.1.1.100
   9-methyl-3-oxo-decanoyl-ACP + H+ + NADPH <=> 9-methyl-3-hydroxy-decanoyl-ACP + NADP+  (cytosol)
   Genes: U17_RS07120

13. 9-methyl-3-hydroxy-decanoyl-ACP hydro-lyase (3HAD9M10), EC 4.2.1.59
   9-methyl-3-hydroxy-decanoyl-ACP => 9-methyl-trans-dec-2-enoyl-ACP + H2O  (cytosol)

14. 9-methyl-trans-dec-2-enoyl-ACPNAD+ oxidoreductase (A-specific) (EAR9M10x), EC 1.3.1.9
   9-methyl-trans-dec-2-enoyl-ACP + H+ + NADH => 9-methyl-decanoyl-ACP + NAD+  (cytosol)
   Genes: U17_RS05630

15. 9-methyl-decanoyl-ACPmalonyl-[acyl-carrier-protein] C-acyltransferase (decarboxylating) (3OAS9M10), EC 2.3.1.41
   9-methyl-decanoyl-ACP + H+ + Malonyl-[acyl-carrier protein] => 11-methyl-3-oxo-dodecanoyl-ACP + acyl carrier protein + CO2  (cytosol)
   Genes: U17_RS05500 and U17_RS05495

16. 11-methyl-3-oxo-dodecanoyl-ACPNADP+ oxidoreductase (3OAR11M12), EC 1.1.1.100
   11-methyl-3-oxo-dodecanoyl-ACP + H+ + NADPH <=> 11-methyl-3-hydroxy-dodecanoyl-ACP + NADP+  (cytosol)
   Genes: U17_RS07120

17. 11-methyl-3-hydroxy-dodecanoyl-ACP hydro-lyase (3HAD11M12), EC 4.2.1.59
   11-methyl-3-hydroxy-dodecanoyl-ACP => 11-methyl-trans-dodec-2-enoyl-ACP + H2O  (cytosol)

18. 11-methyl-trans-dodec-2-enoyl-ACPNAD+ oxidoreductase (A-specific) (EAR11M12x), EC 1.3.1.9
   11-methyl-trans-dodec-2-enoyl-ACP + H+ + NADH => 11-methyl-dodecanoyl-ACP + NAD+  (cytosol)
   Genes: U17_RS05630

19. 11-methyl-dodecanoyl-ACPmalonyl-[acyl-carrier-protein] C-acyltransferase (decarboxylating) (3OAS11M12), EC 2.3.1.41
   11-methyl-dodecanoyl-ACP + H+ + Malonyl-[acyl-carrier protein] => 13-methyl-3-oxo-tetra-decanoyl-ACP + acyl carrier protein + CO2  (cytosol)
   Genes: U17_RS05495 and U17_RS05500

20. 13-methyl-3-oxo-tetra-decanoyl-ACPNADP+ oxidoreductase (3OAR13M14), EC 1.1.1.100
   13-methyl-3-oxo-tetra-decanoyl-ACP + H+ + NADPH <=> 13-methyl-3-hydroxy-tetra-decanoyl-ACP + NADP+  (cytosol)
   Genes: U17_RS07120

21. 13-methyl-3-hydroxy-tetra-decanoyl-ACP hydro-lyase (3HAD13M14), EC 4.2.1.59
   13-methyl-3-hydroxy-tetra-decanoyl-ACP => 13-methyl-trans-tetra-dec-2-enoyl-ACP + H2O  (cytosol)

22. 13-methyl-trans-tetra-dec-2-enoyl-ACPNAD+ oxidoreductase (A-specific) (EAR13M14x), EC 1.3.1.9
   13-methyl-trans-tetra-dec-2-enoyl-ACP + H+ + NADH => 13-methyl-tetra-decanoyl-ACP + NAD+  (cytosol)
   Genes: U17_RS05630

23. 13-methyl-tetra-decanoyl-ACPmalonyl-[acyl-carrier-protein] C-acyltransferase (decarboxylating) (3OAS13M14), EC 2.3.1.41
   13-methyl-tetra-decanoyl-ACP + H+ + Malonyl-[acyl-carrier protein] => 15-methyl-3-oxo-hexa-decanoyl-ACP + acyl carrier protein + CO2  (cytosol)
   Genes: U17_RS05495 and U17_RS05500

24. 15-methyl-3-oxo-hexa-decanoyl-ACPNADP+ oxidoreductase (3OAR15M16), EC 1.1.1.100
   15-methyl-3-oxo-hexa-decanoyl-ACP + H+ + NADPH <=> 15-methyl-3-hydroxy-hexa-decanoyl-ACP + NADP+  (cytosol)
   Genes: U17_RS07120

25. 15-methyl-3-hydroxy-hexa-decanoyl-ACP hydro-lyase (3HAD15M16), EC 4.2.1.59
   15-methyl-3-hydroxy-hexa-decanoyl-ACP => 15-methyl-trans-hexa-dec-2-enoyl-ACP + H2O  (cytosol)

26. 15-methyl-trans-hexa-dec-2-enoyl-ACPNAD+ oxidoreductase (A-specific) (EAR15M16x), EC 1.3.1.9
   15-methyl-trans-hexa-dec-2-enoyl-ACP + H+ + NADH => 15-methyl-hexa-decanoyl-ACP + NAD+  (cytosol)
   Genes: U17_RS05630

27. 4-methyl-3-oxo-hexanoyl-ACPmalonyl-[acyl-carrier-protein] C-acyltransferase (decarboxylating) (3OAS4M3O6), EC 2.3.1.41
   2-methylbutanoyl-ACP,2-methylbutyryl-ACP + H+ + Malonyl-[acyl-carrier protein] => 4-methyl-3-oxo-hexanoyl-ACP + acyl carrier protein + CO2  (cytosol)
   Genes: U17_RS05495 and U17_RS05500

28. 4-methyl-3-oxo-hexanoyl-ACPNADP+ oxidoreductase (3OAR4M6), EC 1.1.1.100
   4-methyl-3-oxo-hexanoyl-ACP + H+ + NADPH <=> 4-methyl-3-hydroxy-hexanoyl-ACP + NADP+  (cytosol)
   Genes: U17_RS07120

29. 4-methyl-3-hydroxy-hexanoyl-ACP hydro-lyase (3HAD4M6), EC 4.2.1.59
   4-methyl-3-hydroxy-hexanoyl-ACP => 4-methyl-trans-hex-2-enoyl-ACP + H2O  (cytosol)

30. 4-methyl-trans-hex-2-enoyl-ACPNAD+ oxidoreductase (A-specific) (EAR4M6x), EC 1.3.1.9
   4-methyl-trans-hex-2-enoyl-ACP + H+ + NADH => 4-methyl-hexanoyl-ACP + NAD+  (cytosol)
   Genes: U17_RS05630

31. 4-methyl-hexanoyl-ACPmalonyl-[acyl-carrier-protein] C-acyltransferase (decarboxylating) (3OAS4M6), EC 2.3.1.41
   4-methyl-hexanoyl-ACP + H+ + Malonyl-[acyl-carrier protein] => 6-methyl-3-oxo-octanoyl-ACP + acyl carrier protein + CO2  (cytosol)
   Genes: U17_RS05495 and U17_RS05500

32. 6-methyl-3-oxo-octanoyl-ACPNADP+ oxidoreductase (3OAR6M8), EC 1.1.1.100
   6-methyl-3-oxo-octanoyl-ACP + H+ + NADPH <=> 6-methyl-3-hydroxy-octanoyl-ACP + NADP+  (cytosol)
   Genes: U17_RS07120

33. 6-methyl-3-hydroxy-octanoyl-ACP hydro-lyase (3HAD6M8), EC 4.2.1.59
   6-methyl-3-hydroxy-octanoyl-ACP => 6-methyl-trans-oct-2-enoyl-ACP + H2O  (cytosol)

34. 6-methyl-trans-oct-2-enoyl-ACPNAD+ oxidoreductase (A-specific) (EAR6M8x), EC 1.3.1.9
   6-methyl-trans-oct-2-enoyl-ACP + H+ + NADH => 6-methyl-octanoyl-ACP + NAD+  (cytosol)
   Genes: U17_RS05630

35. 6-methyl-octanoyl-ACPmalonyl-[acyl-carrier-protein] C-acyltransferase (decarboxylating) (3OAS6M8), EC 2.3.1.41
   6-methyl-octanoyl-ACP + H+ + Malonyl-[acyl-carrier protein] => 8-methyl-3-oxo-decanoyl-ACP + acyl carrier protein + CO2  (cytosol)
   Genes: U17_RS05495 and U17_RS05500

36. 8-methyl-3-oxo-decanoyl-ACPNADP+ oxidoreductase (3OAR8M10), EC 1.1.1.100
   8-methyl-3-oxo-decanoyl-ACP + H+ + NADPH <=> 8-methyl-3-hydroxy-decanoyl-ACP + NADP+  (cytosol)
   Genes: U17_RS07120

37. 8-methyl-3-hydroxy-decanoyl-ACP hydro-lyase (3HAD8M10), EC 4.2.1.59
   8-methyl-3-hydroxy-decanoyl-ACP => 8-methyl-trans-dec-2-enoyl-ACP + H2O  (cytosol)

38. 8-methyl-trans-dec-2-enoyl-ACPNAD+ oxidoreductase (A-specific) (EAR8M10x), EC 1.3.1.9
   8-methyl-trans-dec-2-enoyl-ACP + H+ + NADH => 8-methyl-decanoyl-ACP + NAD+  (cytosol)
   Genes: U17_RS05630

39. 8-methyl-decanoyl-ACPmalonyl-[acyl-carrier-protein] C-acyltransferase (decarboxylating) (3OAS8M10), EC 2.3.1.41
   8-methyl-decanoyl-ACP + H+ + Malonyl-[acyl-carrier protein] => 10-methyl-3-oxo-dodecanoyl-ACP + acyl carrier protein + CO2  (cytosol)
   Genes: U17_RS05500 and U17_RS05495

40. 10-methyl-3-oxo-dodecanoyl-ACPNADP+ oxidoreductase (3OAR10M12), EC 1.1.1.100
   10-methyl-3-oxo-dodecanoyl-ACP + H+ + NADPH <=> 10-methyl-3-hydroxy-dodecanoyl-ACP + NADP+  (cytosol)
   Genes: U17_RS07120

41. 10-methyl-3-hydroxy-dodecanoyl-ACP hydro-lyase (3HAD10M12), EC 4.2.1.59
   10-methyl-3-hydroxy-dodecanoyl-ACP => 10-methyl-trans-dodec-2-enoyl-ACP + H2O  (cytosol)

42. 10-methyl-trans-dodec-2-enoyl-ACPNAD+ oxidoreductase (A-specific) (EAR10M12x), EC 1.3.1.9
   10-methyl-trans-dodec-2-enoyl-ACP + H+ + NADH => 10-methyl-dodecanoyl-ACP + NAD+  (cytosol)
   Genes: U17_RS05630

43. 10-methyl-dodecanoyl-ACPmalonyl-[acyl-carrier-protein] C-acyltransferase (decarboxylating) (3OAS10M12), EC 2.3.1.41
   10-methyl-dodecanoyl-ACP + H+ + Malonyl-[acyl-carrier protein] => 12-methyl-3-oxo-tetra-decanoyl-ACP + acyl carrier protein + CO2  (cytosol)
   Genes: U17_RS05500 and U17_RS05495

44. 12-methyl-3-oxo-tetra-decanoyl-ACPNADP+ oxidoreductase (3OAR12M14), EC 1.1.1.100
   12-methyl-3-oxo-tetra-decanoyl-ACP + H+ + NADPH <=> 12-methyl-3-hydroxy-tetra-decanoyl-ACP + NADP+  (cytosol)
   Genes: U17_RS07120

45. 12-methyl-3-hydroxy-tetra-decanoyl-ACP hydro-lyase (3HAD12M14), EC 4.2.1.59
   12-methyl-3-hydroxy-tetra-decanoyl-ACP => 12-methyl-trans-tetra-dec-2-enoyl-ACP + H2O  (cytosol)

46. 12-methyl-trans-tetra-dec-2-enoyl-ACPNAD+ oxidoreductase (A-specific) (EAR12M14x), EC 1.3.1.9
   12-methyl-trans-tetra-dec-2-enoyl-ACP + H+ + NADH => 12-methyl-tetra-decanoyl-ACP + NAD+  (cytosol)
   Genes: U17_RS05630

47. 12-methyl-tetra-decanoyl-ACPmalonyl-[acyl-carrier-protein] C-acyltransferase (decarboxylating) (3OAS12M14), EC 2.3.1.41
   12-methyl-tetra-decanoyl-ACP + H+ + Malonyl-[acyl-carrier protein] => 14-methyl-3-oxo-hexa-decanoyl-ACP + acyl carrier protein + CO2  (cytosol)
   Genes: U17_RS05500 and U17_RS05495

48. 14-methyl-3-oxo-hexa-decanoyl-ACPNADP+ oxidoreductase (3OAR14M16), EC 1.1.1.100
   14-methyl-3-oxo-hexa-decanoyl-ACP + H+ + NADPH <=> 14-methyl-3-hydroxy-hexa-decanoyl-ACP + NADP+  (cytosol)
   Genes: U17_RS07120

49. 14-methyl-3-hydroxy-hexa-decanoyl-ACP hydro-lyase (3HAD14M16), EC 4.2.1.59
   14-methyl-3-hydroxy-hexa-decanoyl-ACP => 14-methyl-trans-hexa-dec-2-enoyl-ACP + H2O  (cytosol)

50. 14-methyl-trans-hexa-dec-2-enoyl-ACPNAD+ oxidoreductase (A-specific) (EAR14M16x), EC 1.3.1.9
   14-methyl-trans-hexa-dec-2-enoyl-ACP + H+ + NADH => 14-methyl-hexa-decanoyl-ACP + NAD+  (cytosol)
   Genes: U17_RS05630

51. acyl-CoA dehydrogenase (octanoyl-CoA), reversed (ACOAD3rev), EC 1.3.8.7, 1.3.8.8
   H+ + NADH + trans-Oct-2-enoyl-CoA => NAD+ + Octanoyl-CoA (n-C8:0CoA)  (cytosol)
   Genes: U17_RS13245 or U17_RS16410

52. acyl-CoA dehydrogenase (decanoyl-CoA), reversed (ACOAD4rev), EC 1.3.8.7, 1.3.8.8
   trans-Dec-2-enoyl-CoA + H+ + NADH => Decanoyl-CoA (n-C10:0CoA) + NAD+  (cytosol)
   Genes: U17_RS16410 or U17_RS13245

53. acyl-CoA dehydrogenase (dodecanoyl-CoA), reversed (ACOAD5rev), EC 1.3.8.7, 1.3.8.8
   trans-Dodec-2-enoyl-CoA + H+ + NADH => Dodecanoyl-CoA (n-C12:0CoA) + NAD+  (cytosol)
   Genes: U17_RS16410 or U17_RS13245

54. acyl-CoA dehydrogenase (tetradecanoyl-CoA), reversed (ACOAD6rev), EC 1.3.8.7, 1.3.8.8
   H+ + NADH + trans-Tetradec-2-enoyl-CoA => NAD+ + Tetradecanoyl-CoA (n-C14:0CoA)  (cytosol)
   Genes: U17_RS13245 or U17_RS16410

55. acyl-CoA dehydrogenase (hexadecanoyl-CoA), irreversible (ACOAD7i), EC 1.3.8.7, 1.3.8.8
   H+ + trans-Hexadec-2-enoyl-CoA + NADH => NAD+ + Palmitoyl-CoA (n-C16:0CoA)  (cytosol)
   Genes: U17_RS13245 or U17_RS16410

56. 10-methyl-trans-undec-2-enoyl-ACPNAD+ oxidoreductase (A-specific) (EAR10M11x), EC 1.3.1.9
   10-methyl-trans-undec-2-enoyl-ACP + H+ + NADH => 10-methyl-undecanoyl-ACP + NAD+  (cytosol)
   Genes: U17_RS05630

57. 10-methyl-undecanoyl-ACPmalonyl-[acyl-carrier-protein] C-acyltransferase (decarboxylating) (3OAS10M11), EC 2.3.1.41
   10-methyl-undecanoyl-ACP + H+ + Malonyl-[acyl-carrier protein] => 12-methyl-3-oxo-tridecanoyl-ACP + acyl carrier protein + CO2  (cytosol)
   Genes: U17_RS05495 and U17_RS05500

58. 12-methyl-3-oxo-tridecanoyl-ACPNADP+ oxidoreductase (3OAR12M13), EC 1.1.1.100
   12-methyl-3-oxo-tridecanoyl-ACP + H+ + NADPH <=> 12-methyl-3-hydroxy-tridecanoyl-ACP + NADP+  (cytosol)
   Genes: U17_RS07120

59. 12-methyl-trans-tridec-2-enoyl-ACPNAD+ oxidoreductase (A-specific) (EAR12M13x), EC 1.3.1.9
   12-methyl-trans-tridec-2-enoyl-ACP + H+ + NADH => 12-methyl-tridecanoyl-ACP + NAD+  (cytosol)
   Genes: U17_RS05630

60. 12-methyl-tridecanoyl-ACPmalonyl-[acyl-carrier-protein] C-acyltransferase (decarboxylating) (3OAS12M13), EC 2.3.1.41
   12-methyl-tridecanoyl-ACP + H+ + Malonyl-[acyl-carrier protein] => 14-methyl-3-oxo-pentadecanoyl-ACP + acyl carrier protein + CO2  (cytosol)
   Genes: U17_RS05500 and U17_RS05495

61. 14-methyl-3-oxo-pentadecanoyl-ACPNADP+ oxidoreductase (3OAR14M15), EC 1.1.1.100
   14-methyl-3-oxo-pentadecanoyl-ACP + H+ + NADPH <=> 14-methyl-3-hydroxy-pentadecanoyl-ACP + NADP+  (cytosol)
   Genes: U17_RS07120

62. 14-methyl-trans-pentadec-2-enoyl-ACPNAD+ oxidoreductase (A-specific) (EAR14M15x), EC 1.3.1.9
   14-methyl-trans-pentadec-2-enoyl-ACP + H+ + NADH => 14-methyl-pentadecanoyl-ACP + NAD+  (cytosol)
   Genes: U17_RS05630

63. 4-methyl-trans-pent-2-enoyl-ACPNAD+ oxidoreductase (A-specific) (EAR4M5x), EC 1.3.1.9
   4-methyl-trans-pent-2-enoyl-ACP + H+ + NADH => 4-methyl-pentanoyl-ACP + NAD+  (cytosol)
   Genes: U17_RS05630

64. 4-methyl-pentanoyl-ACPmalonyl-[acyl-carrier-protein] C-acyltransferase (decarboxylating) (3OAS4M5), EC 2.3.1.41
   4-methyl-pentanoyl-ACP + H+ + Malonyl-[acyl-carrier protein] => 6-methyl-3-oxo-heptanoyl-ACP + acyl carrier protein + CO2  (cytosol)
   Genes: U17_RS05495 and U17_RS05500

65. 6-methyl-3-oxo-heptanoyl-ACPNADP+ oxidoreductase (3OAR6M7), EC 1.1.1.100
   6-methyl-3-oxo-heptanoyl-ACP + H+ + NADPH <=> 6-methyl-3-hydroxy-heptanoyl-ACP + NADP+  (cytosol)
   Genes: U17_RS07120

66. 6-methyl-trans-hept-2-enoyl-ACPNAD+ oxidoreductase (A-specific) (EAR6M7x), EC 1.3.1.9
   6-methyl-trans-hept-2-enoyl-ACP + H+ + NADH => 6-methyl-heptanoyl-ACP + NAD+  (cytosol)
   Genes: U17_RS05630

67. 6-methyl-heptanoyl-ACPmalonyl-[acyl-carrier-protein] C-acyltransferase (decarboxylating) (3OAS6M7), EC 2.3.1.41
   6-methyl-heptanoyl-ACP + H+ + Malonyl-[acyl-carrier protein] => 8-methyl-3-oxo-nonanoyl-ACP + acyl carrier protein + CO2  (cytosol)
   Genes: U17_RS05495 and U17_RS05500

68. 8-methyl-3-oxo-nonanoyl-ACPNADP+ oxidoreductase (3OAR8M9), EC 1.1.1.100
   8-methyl-3-oxo-nonanoyl-ACP + H+ + NADPH <=> 8-methyl-3-hydroxy-nonanoyl-ACP + NADP+  (cytosol)
   Genes: U17_RS07120

69. 8-methyl-trans-non-2-enoyl-ACPNAD+ oxidoreductase (A-specific) (EAR8M9x), EC 1.3.1.9
   8-methyl-trans-non-2-enoyl-ACP + H+ + NADH => 8-methyl-nonanoyl-ACP + NAD+  (cytosol)
   Genes: U17_RS05630

70. 8-methyl-nonanoyl-ACPmalonyl-[acyl-carrier-protein] C-acyltransferase (decarboxylating) (3OAS8M9), EC 2.3.1.41
   8-methyl-nonanoyl-ACP + H+ + Malonyl-[acyl-carrier protein] => 10-methyl-3-oxo-undecanoyl-ACP + acyl carrier protein + CO2  (cytosol)
   Genes: U17_RS05500 and U17_RS05495

71. 10-methyl-3-oxo-undecanoyl-ACPNADP+ oxidoreductase (3OAR10M11), EC 1.1.1.100
   10-methyl-3-oxo-undecanoyl-ACP + H+ + NADPH <=> 10-methyl-3-hydroxy-undecanoyl-ACP + NADP+  (cytosol)
   Genes: U17_RS07120

72. 2-Methylprop-2-enoyl-CoA (2-Methylbut-2-enoyl-CoA) (ECOAH9), EC 4.2.1.17
   2-methylcrotonoyl-CoA(4-) + H2O <=> (2S,3S)-3-hydroxy-2-methylbutanoyl-CoA(4-)  (cytosol)
   Genes: U17_RS16675

73. 3-hydroxyacyl-CoA dehydrogenase (2-Methylacetoacetyl-CoA) (HACD9), EC 1.1.1.35
   (2S,3S)-3-hydroxy-2-methylbutanoyl-CoA(4-) + NAD+ <=> 2-methylacetoacetyl-CoA(4-) + H+ + NADH  (cytosol)
   Genes: (U17_RS13575 or U17_RS16675) and U17_RS16675

74. Fatty-Acid- Coenzyme A Ligase (Tetradecanoate) (FACOAL140i), EC 6.2.1.3
   ATP + CoA + tetradecanoate (n-C14:0) => AMP + Diphosphate + Tetradecanoyl-CoA (n-C14:0CoA)  (cytosol)
   Genes: U17_RS16430 or U17_RS16685 or U17_RS03680

75. C160 Fatty Acid Activation (FACOAL160i), EC 6.2.1.3
   ATP + CoA + Hexadecanoate (n-C16:0) => AMP + Palmitoyl-CoA (n-C16:0CoA) + Diphosphate  (cytosol)
   Genes: U17_RS03680 or U17_RS16685 or U17_RS16430

76. Fatty-Acid- Coenzyme A Ligase (Hexadecenoate) (FACOAL161)
   ATP + CoA + Hexadecenoate (n-C16:1) <=> AMP + Hexadecenoyl-CoA (n-C16:1CoA) + Diphosphate  (cytosol)
   Genes: U17_RS03680 or U17_RS16685 or U17_RS16430

77. C180 Fatty Acid Activation (FACOAL180i), EC 6.2.1.3
   ATP + CoA + octadecanoate (n-C18:0) => AMP + Diphosphate + Stearoyl-CoA (n-C18:0CoA)  (cytosol)
   Genes: U17_RS16430 or U17_RS03680 or U17_RS16685

78. C181 Fatty Acid Activation (FACOAL181i), EC 6.2.1.3
   ATP + CoA + octadecenoate (n-C18:1) => AMP + Octadecenoyl-CoA (n-C18:1CoA) + Diphosphate  (cytosol)
   Genes: U17_RS16430 or U17_RS03680 or U17_RS16685

79. fatty-acid--CoA ligase (ANTEISO15) (FACOALAI15), EC 6.2.1.3
   ATP + CoA + Fatty acid (Anteiso-C15:0) <=> fa4coa,Anteiso-C15:0 CoA Anteisopentadecanoyl-CoA + AMP + Diphosphate  (cytosol)
   Genes: U17_RS16430 or U17_RS16685 or U17_RS03680

80. fatty-acid--CoA ligase (ANTEISO17) (FACOALAI17), EC 6.2.1.3
   ATP + CoA + Fatty acid (Anteiso-C17:0) <=> fa12coa,Anteiso-C17:0 CoA Anteisoheptadecanoyl-CoA + AMP + Diphosphate  (cytosol)
   Genes: U17_RS16430 or U17_RS16685 or U17_RS03680

81. fatty-acid--CoA ligase (ISO14) (FACOALI14), EC 6.2.1.3
   ATP + CoA + Fatty acid (Iso-C14:0) <=> AMP + fa1coa,Iso-C14:0 CoA Isotetradecanoyl-CoA + Diphosphate  (cytosol)
   Genes: U17_RS03680 or U17_RS16685 or U17_RS16430

82. fatty-acid--CoA ligase (ISO15) (FACOALI15), EC 6.2.1.3
   ATP + CoA + Fatty acid (Iso-C15:0) <=> AMP + fa3coa,Iso-C15:0 CoA Isopentadecanoyl-CoA + Diphosphate  (cytosol)
   Genes: U17_RS16685 or U17_RS03680 or U17_RS16430

83. fatty-acid--CoA ligase (ISO16) (FACOALI16), EC 6.2.1.3
   ATP + CoA + Fatty acid (iso-C16:0) <=> AMP + fa6coa,Iso-C16:0 CoA Isohexadecanoyl-CoA + Diphosphate  (cytosol)
   Genes: U17_RS16430 or U17_RS16685 or U17_RS03680

84. fatty-acid--CoA ligase (ISO17) (FACOALI17), EC 6.2.1.3
   ATP + CoA + Fatty acid (Iso-C17:0) <=> AMP + fa11coa, Iso-C17:0 CoA Isoheptadecanoyl-CoA + Diphosphate  (cytosol)
   Genes: U17_RS16430 or U17_RS03680 or U17_RS16685

85. 3-hydroxyacyl-CoA dehydrogenase (acetoacetyl-CoA) (HACD1), EC 1.1.1.35
   Acetoacetyl-CoA + H+ + NADH <=> (S)-3-hydroxybutanoyl-CoA(4-) + NAD+  (cytosol)
   Genes: U17_RS16675 and (U17_RS13575 or U17_RS16675)

86. 3-hydroxyacyl-CoA dehydrogenase (3-oxohexanoyl-CoA) (HACD2), EC 1.1.1.35
   3-Oxohexanoyl-CoA + H+ + NADH <=> (S)-3-Hydroxyhexanoyl-CoA + NAD+  (cytosol)
   Genes: (U17_RS16675 or U17_RS13575) and U17_RS16675

87. 3-hydroxyacyl-CoA dehydrogenase (3-oxooctanoyl-CoA) (HACD3), EC 1.1.1.35
   3-Oxooctanoyl-CoA + H+ + NADH <=> (S)-3-Hydroxyoctanoyl-CoA + NAD+  (cytosol)
   Genes: (U17_RS13575 or U17_RS16675) and U17_RS16675

88. 3-hydroxyacyl-CoA dehydrogenase (3-oxodecanoyl-CoA) (HACD4), EC 1.1.1.35
   3-Oxodecanoyl-CoA + H+ + NADH <=> (S)-3-Hydroxydecanoyl-CoA + NAD+  (cytosol)
   Genes: U17_RS16675 and (U17_RS13575 or U17_RS16675)

89. 3-hydroxyacyl-CoA dehydrogenase (3-oxododecanoyl-CoA) (HACD5), EC 1.1.1.35
   3-Oxododecanoyl-CoA + H+ + NADH <=> (S)-3-Hydroxydodecanoyl-CoA + NAD+  (cytosol)
   Genes: U17_RS16675 and (U17_RS16675 or U17_RS13575)

90. 3-hydroxyacyl-CoA dehydrogenase (3-oxotetradecanoyl-CoA) (HACD6), EC 1.1.1.35
   3-Oxotetradecanoyl-CoA + H+ + NADH <=> (S)-3-Hydroxytetradecanoyl-CoA + NAD+  (cytosol)
   Genes: U17_RS16675 and (U17_RS16675 or U17_RS13575)

91. 3-hydroxyacyl-CoA dehydrogenase (3-oxohexadecanoyl-CoA) (HACD7), EC 1.1.1.35
   3-oxopalmitoyl-CoA(4-) + H+ + NADH <=> (S)-3-Hydroxyhexadecanoyl-CoA + NAD+  (cytosol)
   Genes: (U17_RS13575 or U17_RS16675) and U17_RS16675

92. 3-hydroxyadipyl-CoA dehydrogenase (NADH) (HADPCOADH3), EC 1.1.1.35
   (3S)-3-Hydroxyadipyl-CoA + NAD+ => H+ + NADH + 3-Oxoadipyl-CoA  (cytosol)
   Genes: U17_RS16675 and (U17_RS16675 or U17_RS13575)

93. beta-ketoacyl-ACP synthase (KAS14), EC 2.3.1.41
   Acetyl-ACP + H+ + Malonyl-[acyl-carrier protein] => acyl carrier protein + Acetoacetyl-ACP + CO2  (cytosol)
   Genes: U17_RS05495 and U17_RS05500

94. 3-oxoacyl-[acyl-carrier-protein] reductase (n-C4:0) (3OAR40), EC 1.1.1.100
   Acetoacetyl-ACP + H+ + NADPH <=> (3R)-3-Hydroxyacyl-[acyl-carrier protein] + NADP+  (cytosol)
   Genes: U17_RS07120

95. 3-hydroxyacyl-[acyl-carrier-protein] dehydratase (n-C4:0) (3HAD40), EC 4.2.1.59
   (3R)-3-Hydroxyacyl-[acyl-carrier protein] => But-2-enoyl-[acyl-carrier protein] + H2O  (cytosol)

96. enoyl-[acyl-carrier-protein] reductase (NADH) (n-C4:0) (EAR40x), EC 1.3.1.9
   But-2-enoyl-[acyl-carrier protein] + H+ + NADH => Butyryl-ACP (n-C4:0ACP) + NAD+  (cytosol)
   Genes: U17_RS05630

97. 3-oxoacyl-[acyl-carrier-protein] synthase (n-C6:0) (3OAS60), EC 2.3.1.41
   Butyryl-ACP (n-C4:0ACP) + H+ + Malonyl-[acyl-carrier protein] => 3-Oxohexanoyl-[acyl-carrier protein] + acyl carrier protein + CO2  (cytosol)
   Genes: U17_RS05495 and U17_RS05500

98. 3-oxoacyl-[acyl-carrier-protein] reductase (n-C6:0) (3OAR60), EC 1.1.1.100
   3-Oxohexanoyl-[acyl-carrier protein] + H+ + NADPH <=> (R)-3-Hydroxyhexanoyl-[acyl-carrier protein] + NADP+  (cytosol)
   Genes: U17_RS07120

99. 3-hydroxyacyl-[acyl-carrier-protein] dehydratase (n-C6:0) (3HAD60), EC 4.2.1.59
   (R)-3-Hydroxyhexanoyl-[acyl-carrier protein] => H2O + trans-Hex-2-enoyl-[acyl-carrier protein]  (cytosol)

100. enoyl-[acyl-carrier-protein] reductase (NADH) (n-C6:0) (EAR60x), EC 1.3.1.9
   H+ + NADH + trans-Hex-2-enoyl-[acyl-carrier protein] => Hexanoyl-ACP (n-C6:0ACP) + NAD+  (cytosol)
   Genes: U17_RS05630

101. 3-oxoacyl-[acyl-carrier-protein] synthase (n-C8:0) (3OAS80), EC 2.3.1.41
   H+ + Hexanoyl-ACP (n-C6:0ACP) + Malonyl-[acyl-carrier protein] => 3-Oxooctanoyl-[acyl-carrier protein] + acyl carrier protein + CO2  (cytosol)
   Genes: U17_RS05500 and U17_RS05495

102. 3-oxoacyl-[acyl-carrier-protein] reductase (n-C8:0) (3OAR80), EC 1.1.1.100
   3-Oxooctanoyl-[acyl-carrier protein] + H+ + NADPH <=> (R)-3-Hydroxyoctanoyl-[acyl-carrier protein] + NADP+  (cytosol)
   Genes: U17_RS07120

103. 3-hydroxyacyl-[acyl-carrier-protein] dehydratase (n-C8:0) (3HAD80), EC 4.2.1.59
   (R)-3-Hydroxyoctanoyl-[acyl-carrier protein] => H2O + trans-Oct-2-enoyl-[acyl-carrier protein]  (cytosol)

104. enoyl-[acyl-carrier-protein] reductase (NADH) (n-C8:0) (EAR80x), EC 1.3.1.9
   H+ + NADH + trans-Oct-2-enoyl-[acyl-carrier protein] => NAD+ + Octanoyl-ACP (n-C8:0ACP)  (cytosol)
   Genes: U17_RS05630

105. 3-oxoacyl-[acyl-carrier-protein] synthase (n-C10:0) (3OAS100), EC 2.3.1.41
   H+ + Malonyl-[acyl-carrier protein] + Octanoyl-ACP (n-C8:0ACP) => 3-Oxodecanoyl-[acyl-carrier protein] + acyl carrier protein + CO2  (cytosol)
   Genes: U17_RS05500 and U17_RS05495

106. 3-oxoacyl-[acyl-carrier-protein] reductase (n-C10:0) (3OAR100), EC 1.1.1.100
   3-Oxodecanoyl-[acyl-carrier protein] + H+ + NADPH <=> (R)-3-Hydroxydecanoyl-[acyl-carrier protein] + NADP+  (cytosol)
   Genes: U17_RS07120

107. 3-hydroxyacyl-[acyl-carrier-protein] dehydratase (n-C10:0) (3HAD100), EC 4.2.1.59
   (R)-3-Hydroxydecanoyl-[acyl-carrier protein] => H2O + trans-Dec-2-enoyl-[acyl-carrier protein]  (cytosol)

108. enoyl-[acyl-carrier-protein] reductase (NADH) (n-C10:0) (EAR100x), EC 1.3.1.9
   H+ + NADH + trans-Dec-2-enoyl-[acyl-carrier protein] => Decanoyl-ACP (n-C10:0ACP) + NAD+  (cytosol)
   Genes: U17_RS05630

109. 3-oxoacyl-[acyl-carrier-protein] synthase (n-C12:0) (3OAS120), EC 2.3.1.41
   Decanoyl-ACP (n-C10:0ACP) + H+ + Malonyl-[acyl-carrier protein] => 3-Oxododecanoyl-[acyl-carrier protein] + acyl carrier protein + CO2  (cytosol)
   Genes: U17_RS05495 and U17_RS05500

110. 3-oxoacyl-[acyl-carrier-protein] reductase (n-C12:0) (3OAR120), EC 1.1.1.100
   3-Oxododecanoyl-[acyl-carrier protein] + H+ + NADPH <=> (R)-3-Hydroxydodecanoyl-[acyl-carrier protein] + NADP+  (cytosol)
   Genes: U17_RS07120

111. 3-hydroxyacyl-[acyl-carrier-protein] dehydratase (n-C12:0) (3HAD120), EC 4.2.1.59
   (R)-3-Hydroxydodecanoyl-[acyl-carrier protein] => H2O + trans-Dodec-2-enoyl-[acyl-carrier protein]  (cytosol)

112. enoyl-[acyl-carrier-protein] reductase (NADH) (n-C12:0) (EAR120x), EC 1.3.1.9
   H+ + NADH + trans-Dodec-2-enoyl-[acyl-carrier protein] => Dodecanoyl-ACP (n-C12:0ACP) + NAD+  (cytosol)
   Genes: U17_RS05630

113. 3-oxoacyl-[acyl-carrier-protein] synthase (n-C14:0) (3OAS140), EC 2.3.1.41
   Dodecanoyl-ACP (n-C12:0ACP) + H+ + Malonyl-[acyl-carrier protein] => 3-Oxotetradecanoyl-[acyl-carrier protein] + acyl carrier protein + CO2  (cytosol)
   Genes: U17_RS05495 and U17_RS05500

114. 3-oxoacyl-[acyl-carrier-protein] reductase (n-C14:0) (3OAR140), EC 1.1.1.100
   3-Oxotetradecanoyl-[acyl-carrier protein] + H+ + NADPH <=> (R)-3-Hydroxytetradecanoyl-[acyl-carrier protein] + NADP+  (cytosol)
   Genes: U17_RS07120

115. 3-hydroxyacyl-[acyl-carrier-protein] dehydratase (n-C14:0) (3HAD140), EC 4.2.1.59
   (R)-3-Hydroxytetradecanoyl-[acyl-carrier protein] => H2O + trans-Tetradec-2-enoyl-[acyl-carrier protein]  (cytosol)

116. enoyl-[acyl-carrier-protein] reductase (NADH) (n-C14:0) (EAR140x), EC 1.3.1.9
   H+ + NADH + trans-Tetradec-2-enoyl-[acyl-carrier protein] => Myristoyl-ACP (n-C14:0ACP) + NAD+  (cytosol)
   Genes: U17_RS05630

117. 3-oxoacyl-[acyl-carrier-protein] synthase (n-C16:0) (3OAS160), EC 2.3.1.41
   H+ + Malonyl-[acyl-carrier protein] + Myristoyl-ACP (n-C14:0ACP) => 3-Oxohexadecanoyl-[acyl-carrier protein] + acyl carrier protein + CO2  (cytosol)
   Genes: U17_RS05500 and U17_RS05495

118. 3-oxoacyl-[acyl-carrier-protein] reductase (n-C16:0) (3OAR160), EC 1.1.1.100
   3-Oxohexadecanoyl-[acyl-carrier protein] + H+ + NADPH <=> R-3-hydroxypalmitoyl-[acyl-carrier protein] + NADP+  (cytosol)
   Genes: U17_RS07120

119. 3-hydroxyacyl-[acyl-carrier-protein] dehydratase (n-C16:0) (3HAD160), EC 4.2.1.59
   R-3-hydroxypalmitoyl-[acyl-carrier protein] => H2O + trans-Hexadec-2-enoyl-[acyl-carrier protein]  (cytosol)

120. enoyl-[acyl-carrier-protein] reductase (NADH) (n-C16:0) (EAR160x), EC 1.3.1.9
   H+ + NADH + trans-Hexadec-2-enoyl-[acyl-carrier protein] => NAD+ + Palmitoyl-ACP (n-C16:0ACP)  (cytosol)
   Genes: U17_RS05630

121. 3-oxoacyl-[acyl-carrier-protein] synthase (n-C18:0) (3OAS180), EC 2.3.1.41
   H+ + Malonyl-[acyl-carrier protein] + Palmitoyl-ACP (n-C16:0ACP) => 3-Oxooctadecanoyl-[acyl-carrier protein] + acyl carrier protein + CO2  (cytosol)
   Genes: U17_RS05500 and U17_RS05495

122. 3-oxoacyl-[acyl-carrier-protein] reductase (n-C18:0) (3OAR180), EC 1.1.1.100
   3-Oxooctadecanoyl-[acyl-carrier protein] + H+ + NADPH <=> (R)-3-Hydroxyoctadecanoyl-[acyl-carrier protein] + NADP+  (cytosol)
   Genes: U17_RS07120

123. 3-hydroxyacyl-[acyl-carrier-protein] dehydratase (n-C18:0) (3HAD180), EC 4.2.1.59
   (R)-3-Hydroxyoctadecanoyl-[acyl-carrier protein] => H2O + trans-octadec-2-enoyl-[acyl-carrier protein]  (cytosol)

124. enoyl-[acyl-carrier-protein] reductase (NADH) (n-C18:0) (EAR180x), EC 1.3.1.9
   H+ + NADH + trans-octadec-2-enoyl-[acyl-carrier protein] => NAD+ + Octadecanoyl-ACP (n-C18:0ACP)  (cytosol)
   Genes: U17_RS05630

Genes: U17_RS07120, U17_RS05500, U17_RS05495, U17_RS13245, U17_RS16410, U17_RS05630, U17_RS16675, U17_RS16430, U17_RS16685, U17_RS03680, U17_RS13575